De Novo Triacylglycerol Biosynthesis TG(14:1(9Z)/15:0/18:0) (SMP0095813, PW096836)

Organism: Drosophila melanogaster
Category: Metabolite Pathway / Metabolic

Description:
A triglyceride (TG, triacylglycerol, TAG, or triacylglyceride) is an ester derived from glycerol and three fatty acids. Triglycerides are the main constituents of body fat in humans and other animals, as well as vegetable fat (Wikipedia). De novo biosynthesis of triglycerides is also known as the phosphatidic acid pathway. All membrane-localized enzymes are coloured dark green in the image. First, dihydroxyacetone phosphate (or glycerone phosphate) from glycolysis is used by the cytoplasmic enzyme glycerol-3-phosphate dehydrogenase [NAD(+)] to synthesize sn-glycerol 3-phosphate. Second, the mitochondrial outer membrane enzyme glycerol-3-phosphate acyltransferase esterifies an acyl-group to the sn-1 position of sn-glycerol 3-phosphate to form 1-acyl-sn-glycerol 3-phosphate (lysophosphatidic acid or LPA). The next three steps are localized to the endoplasmic reticulum membrane. The enzyme 1-acyl-sn-glycerol-3-phosphate acyltransferase converts LPA into phosphatidic acid (1,2-diacyl-sn-glycerol 3-phosphate) by esterifying an acyl-group to the sn-2 position of the glycerol backbone. Next, phosphatidate phosphatase catalyzes the conversion of phosphatidic acid into diacylglycerol. Last, the enzyme diacylglycerol O-acyltransferase synthesizes triacylglycerol from diacylglycerol and a fatty acyl-CoA.

Proteins:
Putative phosphatidate phosphatase (wun, Q9V576); BcDNA.GH07066 (mino, Q9Y137); O-acyltransferase (CG8112, Q8MYW9); 1-acyl-sn-glycerol-3-phosphate acyltransferase (Agpat1, Q9VYJ4); Glycerol-3-phosphate dehydrogenase [NAD(+)], cytoplasmic (Gpdh, Q9VML0)

Metabolites:
Coenzyme A; DG(14:1(9Z)/15:0/0:0); Dihydroxyacetone phosphate; Glycerol 3-phosphate; Hydrogen Ion; LPA(14:1(9Z)/0:0); Myristoleoyl-CoA; NAD; NADH; PA(14:1(9Z)/15:0); Pentadecanoyl-CoA; Phosphate; Stearoyl-CoA; TG(14:1(9Z)/15:0/18:0); Water

Steps:
1. NADH + Dihydroxyacetone phosphate + Hydrogen Ion => NAD + Glycerol 3-phosphate; catalysed by Glycerol-3-phosphate dehydrogenase [NAD(+)], cytoplasmic (Gpdh)
2. Myristoleoyl-CoA + Glycerol 3-phosphate => Coenzyme A + LPA(14:1(9Z)/0:0); catalysed by BcDNA.GH07066 (mino)
3. Transport: LPA(14:1(9Z)/0:0) [Mitochondrial Outer Membrane] => LPA(14:1(9Z)/0:0) [Endoplasmic Reticulum Membrane]
4. Pentadecanoyl-CoA + LPA(14:1(9Z)/0:0) => Coenzyme A + PA(14:1(9Z)/15:0); catalysed by 1-acyl-sn-glycerol-3-phosphate acyltransferase (Agpat1)
5. Water + PA(14:1(9Z)/15:0) => DG(14:1(9Z)/15:0/0:0) + Phosphate; catalysed by Phosphatidate phosphatase (wun)
6. Stearoyl-CoA + DG(14:1(9Z)/15:0/0:0) => Coenzyme A + TG(14:1(9Z)/15:0/18:0); catalysed by O-acyltransferase (CG8112)

Linked pathways:
Glycolysis via Dihydroxyacetone phosphate

References:
PMID 8944226, PMID 21676256, PMID 21985965, PMID 10731132, PMID 12537568, PMID 12537572, PMID 8985246